Fischerella-sp-NIES-3754 (paromita98/RECONSTRUCTION-OF-GENOME-SCALE-METABOLIC-MODEL): inulin degradation
Organism: an organism or community that the file does not name
5 reactions and 1 gene.

- H2O + Melitose → D-Fructose + Melibiose in the cytosol. Raffinose fructohydrolase (EC 3.2.1.26), encoded by NZ_AP017305_1_5611647_5610358.
- H2O + Stachyose → D-Fructose + Manninotriose in the cytosol. Stachyose fructohydrolase (EC 3.2.1.26), encoded by NZ_AP017305_1_5611647_5610358.
- H2O + 6-Phosphosucrose → D-glucose-6-phosphate + D-Fructose in the cytosol. Sucrose 6-phosphate fructohydrolase (EC 3.2.1.26), encoded by NZ_AP017305_1_5611647_5610358.
- H2O + Sucrose → ALPHA-D-GLUCOSE + FRUCTOSE in the cytosol. sucrose alpha-glucohydrolase (EC 3.2.1.26, 3.2.1.48), encoded by NZ_AP017305_1_5611647_5610358.
- H2O + 6-Phosphosucrose → FRUCTOSE + 6-O-phosphonato-alpha-D-glucopyranose in the cytosol. R06102 (EC 3.2.1.26), encoded by NZ_AP017305_1_5611647_5610358.